Glutamate metabolism in an organism or community that the file does not name
Subsystem of SRR9274743.asm1 (Gibbons-Lab/2021_microbiome_course_data), a genome-scale metabolic model of an organism or community that the file does not name. It holds 8 reactions and 16 genes.
The model file names no subsystems; reactions are grouped by the subsystem or pathway that their identifiers have in BiGG, VMH, KEGG or MetaCyc, so a group may be only a fragment of its pathway.

- L-Glutamine + H2O => L-Glutamate + Ammonium in the periplasm. Glutaminase (EC 1.4.1.13, 1.4.7.1, 3.5.1.2, 3.5.1.38, 4.3.3.6, 6.3.4.2, 6.3.5.2, 6.3.5.4, 6.3.5.5), encoded by k141_1259_96 or k141_531_11.
- ATP + L-Glutamate + Ammonium => ADP + L-Glutamine + H+ + Phosphate in the cytosol. Glutamine synthetase (EC 6.3.1.2), encoded by k141_828_98.
- L-Glutamine + H2O => L-Glutamate + Ammonium in the cytosol. Glutaminase (EC 1.4.1.13, 1.4.7.1, 3.5.1.2, 3.5.1.38, 4.3.3.6, 6.3.4.2, 6.3.5.2, 6.3.5.4, 6.3.5.5), encoded by k141_1043_4 or k141_1259_96 or k141_1393_18 or k141_14_162 or k141_14_163 or k141_14_56 or k141_1849_45 or k141_721_32.
- L-Glutamate + H+ => 4-Aminobutanoate + CO2 in the cytosol. Glutamate Decarboxylase (EC 4.1.1.15), encoded by k141_1261_8 or k141_14_55.
- L-Glutamate + H2O + Nicotinamide adenine dinucleotide <=> 2-Oxoglutarate + H+ + Nicotinamide adenine dinucleotide - reduced + Ammonium in the cytosol. Glutamate dehydrogenase  NAD (EC 1.4.1.2, 1.4.1.3, 1.4.1.4), encoded by k141_624_25.
- L-Glutamate + H2O + Nicotinamide adenine dinucleotide phosphate <=> 2-Oxoglutarate + H+ + Nicotinamide adenine dinucleotide phosphate - reduced + Ammonium in the cytosol. Glutamate dehydrogenase (NADP) (EC 1.4.1.13, 1.4.1.3, 1.4.1.4), encoded by k141_624_25 or (k141_1043_4 and k141_14_172).
- 2-Oxoglutarate + L-Glutamine + H+ + Nicotinamide adenine dinucleotide - reduced => 2 L-Glutamate + Nicotinamide adenine dinucleotide in the cytosol. Glutamate synthase  NADH2 (EC 1.4.1.14), encoded by k141_1043_4 or k141_14_172 or k141_14_25 or (k141_14_172 and k141_14_173).
- 2-Oxoglutarate + L-Glutamine + H+ + Nicotinamide adenine dinucleotide phosphate - reduced => 2 L-Glutamate + Nicotinamide adenine dinucleotide phosphate in the cytosol. Glutamate synthase (NADPH) (EC 1.4.1.13), encoded by k141_1043_4 or k141_14_172 or k141_14_25 or (k141_1043_4 and k141_14_172) or (k141_14_172 and k141_14_173).

Genes: k141_828_98, k141_1261_8, k141_14_55, k141_624_25, k141_1043_4, k141_14_172, k141_1259_96, k141_1393_18, k141_14_162, k141_14_163, k141_14_56, k141_1849_45, k141_721_32, k141_531_11, k141_14_25, k141_14_173